One subsystem of GCF_916862475 (apachecolab/GEM-Generation-Pipeline), a genome-scale metabolic model of an organism or community that the file does not name: 4 reactions and 6 genes.
The model file names no subsystems; reactions are grouped by the subsystem or pathway that their identifiers have in BiGG, VMH, KEGG or MetaCyc, so a group may be only a fragment of its pathway.

1. 1,3-propanediol dehydrogenase, EC 1.1.1.202
   3-Hydroxypropanal + H+ + NADH <=> 1,3-Propanediol + NAD+  (cytosol)
   Genes: WP_056865846.1 or WP_056865852.1

2. Fumarate reductase / succinate dehydrogenase (irreversible) (periplasmic, membrane potential dissipating)
   2 H+ [periplasm] + Menaquinone 8 [cytosol] + Succinate [cytosol] => Fumarate [cytosol] + 2 H+ [cytosol] + Menaquinol 8 [cytosol]
   Genes: WP_056863861.1 and WP_056863862.1 and WP_056863863.1

3. Isobutyryl-CoA mutase, EC 5.4.99.13
   Butanoyl-CoA <=> Isobutyryl-CoA  (cytosol)
   Genes: WP_228942915.1

4. Vinylacetyl-CoA Delta-isomerase, EC 5.3.3.3
   Vinylacetyl-CoA <=> Crotonoyl-CoA  (cytosol)

Subsystem: Central Metabolism